One subsystem of Methanothermobacter_A_sp_ (MetabioinfomicsLab/Sanguineti_2025_code), a genome-scale metabolic model of an organism or community that the file does not name: 23 reactions and 16 genes.

reaction | equation | compartment | EC | gene rule | PMID
ATP phosphohydrolase (protein-secreting) | H2O + ATP → H+ + ADP + Phosphate | cytosol | 3.6.3.14, 7.1.2.2 | (mca_mca_bin_63425_contig_11079_12117_10873 and (mca_mca_bin_63425_contig_129665_1159_2913 or mca_mca_bin_63425_contig_13779_2302_1274 or mca_mca_bin_63425_contig_162267_1806_775 or mca_mca_bin_63425_contig_34758_251_1981 or mca_mca_bin_63425_contig_58093_456_3149) and mca_mca_bin_63425_contig_70376_1822_95) or mca_mca_bin_63425_contig_119385_955_233 or mca_mca_bin_63425_contig_120762_233_1426 or mca_mca_bin_63425_contig_58574_409_1524 | -
ATP diphosphohydrolase (diphosphate-forming) | H2O + ATP → 2 H+ + PPi + AMP | cytosol | 3.6.1.8 | - | -
Urea amidohydrolase | 2 H+ + H2O + Urea → CO2 + 2 NH3 | cytosol | 3.5.1.5 | mca_mca_bin_63425_contig_78620_3254_2058 | -
UDP-glucose glucophosphohydrolase | H2O + UDP-glucose → 2 H+ + Glucose-1-phosphate + UMP | cytosol | 3.6.1.8 | - | -
alpha-D-Glucose 1-phosphate 1,6-phosphomutase | Glucose-1-phosphate ⇌ D-glucose-6-phosphate | cytosol | 5.4.2.2, 2.7.5.1 | mca_mca_bin_63425_contig_115811_32_1363 | -
alpha-D-glucose 1,6-phosphomutase | Glucose-1-phosphate ⇌ beta-D-Glucose 6-phosphate | cytosol | 5.4.2.2, 2.7.5.1 | mca_mca_bin_63425_contig_115811_32_1363 | -
GTP diphosphohydrolase (diphosphate-forming) | H2O + GTP → 2 H+ + PPi + GMP | cytosol | 3.6.1.8 | - | -
CTP diphosphohydrolase (diphosphate-forming) | H2O + CTP → 2 H+ + PPi + CMP | cytosol | 3.6.1.8 | - | -
Uridine triphosphate pyrophosphohydrolase | H2O + UTP → 2 H+ + PPi + UMP | cytosol | 3.6.1.8 | - | -
Inosine 5'-triphosphate pyrophosphohydrolase | H2O + ITP → 2 H+ + PPi + IMP | cytosol | 3.6.1.8 | - | -
D-Ribose 1,5-phosphomutase | Ribose 1-phosphate ⇌ ribose-5-phosphate | cytosol | 5.4.2.2, 2.7.5.1 | mca_mca_bin_63425_contig_115811_32_1363 | -
5-phosphoribosylamine:diphosphate phospho-alpha-D-ribosyltransferase (glutamate-amidating) | H2O + L-Glutamine + PRPP → H+ + PPi + L-Glutamate + 5-Phosphoribosylamine | cytosol | 2.4.2.14 | mca_mca_bin_63425_contig_37809_2505_1198 | -
N6-(1,2-dicarboxyethyl)AMP AMP-lyase (fumarate-forming) | Adenylosuccinate ⇌ AMP + Fumarate | cytosol | 4.3.2.2 | mca_mca_bin_63425_contig_80060_4786_3482 | -
1-(5'-Phosphoribosyl)-5-amino-4-(N-succinocarboxamide)-imidazole AMP-lyase | SAICAR ⇌ H+ + Fumarate + AICAR | cytosol | 4.3.2.2 | mca_mca_bin_63425_contig_80060_4786_3482 | -
5-formaminoimidazole-4-carboxamide-1-beta-D-ribofuranosyl 5'-monophosphate synthetase | ATP + Formate + AICAR → ADP + Phosphate + FAICAR | cytosol | 6.3.4.23 | mca_mca_bin_63425_contig_117411_1951_3024 | -
alpha-D-Hexose 1-phosphate 1,6-phosphomutase | alpha-D-Hexose 1-phosphate ⇌ alpha-D-Hexose 6-phosphate | cytosol | 5.4.2.2, 2.7.5.1 | mca_mca_bin_63425_contig_115811_32_1363 | -
1-(5-Phosphoribosyl)-5-amino-4-carboxyimidazole:L-aspartate ligase (ADP-forming) | ATP + L-Aspartate + 5'-Phosphoribosyl-4-carboxy-5-aminoimidazole → H+ + ADP + Phosphate + SAICAR | cytosol | 6.3.2.6 | mca_mca_bin_63425_contig_158472_791_123 | -
D-Ribose 1,5-phosphomutase | Ribose 1-phosphate ⇌ alpha-D-Ribose 5-phosphate | cytosol | 5.4.2.2, 2.7.5.1 | mca_mca_bin_63425_contig_115811_32_1363 | -
2'-Deoxyadenosine 5'-triphosphate:oxydized-thioredoxin 2'-oxidoreductase | ATP + trdrd → H2O + dATP + trdox | cytosol | 1.17.4.2 | - | -
2'-Deoxyribonucleoside triphosphate:oxydized-thioredoxin 2'-oxidoreductase | H2O + trdox + 2'-Deoxyribonucleoside triphosphate ⇌ trdrd + Ribonucleoside triphosphate | cytosol | 1.17.4.2 | - | -
2'-Deoxyguanosine 5'-triphosphate:oxydized-thioredoxin 2'-oxidoreductase | GTP + trdrd → H2O + trdox + dGTP | cytosol | 1.17.4.2 | - | -
2'-Deoxyuridine 5'-triphosphate:oxydized-thioredoxin 2'-oxidoreductase | CTP + trdrd → H2O + dCTP + trdox | cytosol | 1.17.4.2 | - | -
2'-Deoxyuridine 5'-triphosphate:oxydized-thioredoxin 2'-oxidoreductase | UTP + trdrd → H2O + trdox + dUTP | cytosol | 1.17.4.2 | - | -

Subsystem: map00230